One subsystem of Path2Models BMID000000141537, a genome-scale metabolic model of Penicillium chrysogenum (strain ATCC 28089 / DSM 1075 / Wisconsin 54-1255): 35 reactions and 44 genes.
The model assigns no subsystems; reactions are grouped by the KEGG pathway of their KEGG reaction, so a group may be only a fragment of its pathway. Arrows are two-way because the pipeline did not curate directions.

reaction | equation | compartment | EC | gene rule | PMID
succinyl-CoA:acetoacetate CoA-transferase | acetoacetate + succinyl-CoA(5-) ⇌ acetoacetyl-CoA(4-) + succinate(2-) | intracellular | 2.8.3.5 | Pc14g00590 or Pc22g03940 | -
Acetyl-CoA:acetyl-CoA C-acetyltransferase | CoA + acetoacetyl-CoA(4-) ⇌ 2 acetyl-CoA(4-) | intracellular | 2.3.1.16, 2.3.1.9 | Pc22g00420 or Pc22g10140 | -
acetyl-CoA:acetoacetyl-CoA C-acetyltransferase (thioester-hydrolysing, carboxymethyl-forming) | H(+) + CoA + (3S)-3-hydroxy-3-methylglutaryl-CoA(5-) ⇌ acetoacetyl-CoA(4-) + H2O + acetyl-CoA(4-) | intracellular | 2.3.3.10, 4.1.3.5 | Pc12g01730 or Pc18g01450 | -
(S)-3-hydroxy-3-methylglutaryl-CoA acetoacetate-lyase (acetyl-CoA-forming) | acetoacetate + acetyl-CoA(4-) ⇌ (3S)-3-hydroxy-3-methylglutaryl-CoA(5-) | intracellular | 4.1.3.4 | Pc20g14670 or Pc21g09480 | -
(S)-3-Hydroxy-3-methylglutaryl-CoA hydro-lyase (trans-3-methylglutaconyl-CoA-forming) | H2O + 3-methylglutaconyl-CoA ⇌ (3S)-3-hydroxy-3-methylglutaryl-CoA(5-) | intracellular | 4.2.1.18 | Pc13g09810 | -
acetyl-CoA:propanoyl-CoA 2-C-acetyltransferase | CoA + 2-methylacetoacetyl-CoA(4-) ⇌ acetyl-CoA(4-) + propionyl-CoA(4-) | intracellular | 2.3.1.16, 2.3.1.9 | Pc22g06820 | -
(S)-Methylmalonate semialdehyde:NAD+ oxidoreductase (CoA-propanoylating) | CoA + NAD(+) + (S)-methylmalonate semialdehyde ⇌ NADH(2-) + CO(2) + propionyl-CoA(4-) | intracellular | 1.2.1.27 | Pc20g11520 or Pc22g02810 | -
R07603 | 2 H(+) + (S)-3-methyl-2-oxovalerate + Thiamine diphosphate ⇌ CO(2) + 2-Methyl-1-hydroxybutyl-TPP | intracellular | 1.2.4.4 | Pc12g08790 or Pc12g11200 or Pc20g04720 or Pc22g05180 | -
R07604 | H(+) + [Dihydrolipoyllysine-residue (2-methylpropanoyl)transferase] S-(2-methylbutanoyl)dihydrolipoyllysine + Thiamine diphosphate ⇌ 2-Methyl-1-hydroxybutyl-TPP + Enzyme N6-(lipoyl)lysine | intracellular | 1.2.4.4 | Pc12g08790 or Pc12g11200 or Pc20g04720 or Pc22g05180 | -
enzyme N6-(dihydrolipoyl)lysine:NAD+ oxidoreductase | H(+) + NADH(2-) + Enzyme N6-(lipoyl)lysine ⇌ dihydrolipoylprotein + NAD(+) | intracellular | 1.8.1.4 | Pc20g04720 or Pc20g08570 or Pc22g04770 or Pc12g08790 or Pc12g11200 or Pc22g05180 or Pc12g05620 or Pc13g09300 or Pc14g00690 or Pc18g01490 or Pc20g01630 or Pc22g11710 | -
(S)-2-methylbutanoyl-CoA:enzyme N6-(dihydrolipoyl)lysine S-(2-methylbutanoyl)transferase | dihydrolipoylprotein + 2-methylbutanoyl-CoA ⇌ CoA + [Dihydrolipoyllysine-residue (2-methylpropanoyl)transferase] S-(2-methylbutanoyl)dihydrolipoyllysine | intracellular | 2.3.1.168 | Pc22g05180 or Pc12g08790 or Pc12g11200 or Pc20g04720 | -
2-methylpropanoyl-CoA:enzyme N6-(dihydrolipoyl)lysine S-(2-methylpropanoyl)transferase | dihydrolipoylprotein + isobutyryl-CoA ⇌ CoA + [Dihydrolipoyllysine-residue (2-methylpropanoyl)transferase] S-(2-methylpropanoyl)dihydrolipoyllysine | intracellular | 2.3.1.168 | Pc22g05180 | -
R07600 | H(+) + [Dihydrolipoyllysine-residue (2-methylpropanoyl)transferase] S-(2-methylpropanoyl)dihydrolipoyllysine + Thiamine diphosphate ⇌ 2-Methyl-1-hydroxypropyl-TPP + Enzyme N6-(lipoyl)lysine | intracellular | 1.2.4.4 | Pc12g08790 or Pc12g11200 | -
R07599 | 2 H(+) + 3-methyl-2-oxobutanoate + Thiamine diphosphate ⇌ CO(2) + 2-Methyl-1-hydroxypropyl-TPP | intracellular | 1.2.4.4 | Pc12g08790 or Pc12g11200 | -
R07601 | 2 H(+) + 4-methyl-2-oxopentanoate + Thiamine diphosphate ⇌ CO(2) + 3-Methyl-1-hydroxybutyl-TPP | intracellular | 1.2.4.4 | Pc12g08790 or Pc12g11200 | -
R07602 | H(+) + [Dihydrolipoyllysine-residue (2-methylpropanoyl)transferase] S-(3-methylbutanoyl)dihydrolipoyllysine + Thiamine diphosphate ⇌ 3-Methyl-1-hydroxybutyl-TPP + Enzyme N6-(lipoyl)lysine | intracellular | 1.2.4.4 | Pc12g08790 or Pc12g11200 | -
3-methylbutanoyl-CoA:enzyme N6-(dihydrolipoyl)lysine S-(3-methylbutanoyl)transferase | dihydrolipoylprotein + isovaleryl-CoA ⇌ CoA + [Dihydrolipoyllysine-residue (2-methylpropanoyl)transferase] S-(3-methylbutanoyl)dihydrolipoyllysine | intracellular | 2.3.1.168 | Pc22g05180 | -
3-Hydroxy-2-methylpropanoate:NAD+ oxidoreductase | 3-hydroxy-2-isobutyrate + NAD(+) ⇌ H(+) + NADH(2-) + (S)-methylmalonate semialdehyde | intracellular | 1.1.1.31, 1.1.1.35 | Pc19g00460 or Pc21g20910 or Pc21g22380 or Pc22g13160 | -
(S)-Methylmalonate semialdehyde:NAD+ oxidoreductase | H2O + NAD(+) + (S)-methylmalonate semialdehyde ⇌ 2 H(+) + NADH(2-) + methylmalonate(2-) | intracellular | 1.2.1.3 | Pc06g00180 or Pc21g22810 or Pc22g24860 | -
(2S,3S)-3-hydroxy-2-methylbutanoyl-CoA:NAD+ oxidoreductase | H(+) + NADH(2-) + 2-methylacetoacetyl-CoA(4-) ⇌ (2S,3S)-3-hydroxy-2-methylbutanoyl-CoA(4-) + NAD(+) | intracellular | 1.1.1.178, 1.1.1.35 | Pc19g00460 | -
(2S,3S)-3-Hydroxy-2-methylbutanoyl-CoA hydro-liase | H2O + 2-methylbut-2-enoyl-CoA ⇌ (2S,3S)-3-hydroxy-2-methylbutanoyl-CoA(4-) | intracellular | 4.2.1.17 | Pc22g21270 | -
L-leucine:NAD+ oxidoreductase (deaminating) | H(+) + NADH(2-) + NH4(+) + 4-methyl-2-oxopentanoate ⇌ L-leucine zwitterion + H2O + NAD(+) | intracellular | 1.4.1.9 | Pc12g12060 or Pc21g10820 or Pc22g16780 or Pc22g20630 or Pc22g22510 | -
L-Leucine:2-oxoglutarate aminotransferase | 4-methyl-2-oxopentanoate + L-glutamate ⇌ L-leucine zwitterion + 2-oxoglutarate | intracellular | 2.6.1.42, 2.6.1.6, 2.6.1.67 | Pc12g12060 or Pc21g10820 or Pc22g16780 or Pc22g20630 or Pc22g22510 | -
L-Valine:2-oxoglutarate aminotransferase | 3-methyl-2-oxobutanoate + L-glutamate ⇌ L-valine zwitterion + 2-oxoglutarate | intracellular | 2.6.1.42, 2.6.1.6 | Pc12g12060 or Pc21g10820 or Pc22g16780 or Pc22g20630 or Pc22g22510 | -
L-Isoleucine:2-oxoglutarate aminotransferase | 2-oxoglutarate + L-isoleucine zwitterion ⇌ (S)-3-methyl-2-oxovalerate + L-glutamate | intracellular | 2.6.1.42, 2.6.1.67 | Pc12g12060 or Pc21g10820 or Pc22g16780 or Pc22g20630 or Pc22g22510 | -
L-Isoleucine:oxygen oxidoreductase (deaminating) | H2O + L-isoleucine zwitterion + dioxygen ⇌ NH4(+) + hydrogen peroxide + (S)-3-methyl-2-oxovalerate | intracellular | 1.4.3.2 | Pc12g12060 or Pc21g10820 or Pc22g16780 or Pc22g20630 or Pc22g22510 | -
L-Valine:NAD+ oxidoreductase(deaminating) | H(+) + NADH(2-) + NH4(+) + 3-methyl-2-oxobutanoate ⇌ L-valine zwitterion + H2O + NAD(+) | intracellular | 1.4.1.23, 1.4.1.9 | Pc12g12060 or Pc21g10820 or Pc22g16780 or Pc22g20630 or Pc22g22510 | -
L-3-amino-isobutanoate:2-oxoglutarate aminotransferase | 2-oxoglutarate + (S)-3-aminoisobutyric acid zwitterion ⇌ L-glutamate + (S)-methylmalonate semialdehyde | intracellular | 2.6.1.22 | Pc21g17880 | -
3-Methylcrotonoyl-CoA:carbon-dioxide ligase (ADP-forming) | H(+) + ADP + phosphate + 3-methylglutaconyl-CoA ⇌ ATP + 3-methylbut-2-enoyl-CoA + bicarbonate | intracellular | 6.4.1.4 | Pc21g01060 or Pc21g01110 | -
3-Hydroxyisopentyl-CoA hydro-lyase | H2O + 3-methylbut-2-enoyl-CoA ⇌ 3-hydroxyisovaleryl-CoA | intracellular | 4.2.1.17 | Pc22g21270 | -
3-methylbutanoyl-CoA:(acceptor) 2,3-oxidoreductase | H(+) + isovaleryl-CoA + FAD ⇌ H(+) + FADH2 + 3-methylbut-2-enoyl-CoA | intracellular | 1.3.8.4, 1.3.8.7, 1.3.99.10, 1.3.99.3 | Pc21g01100 or Pc21g17590 or Pc22g22700 | -
(S)-3-Hydroxyisobutyryl-CoA hydro-lyase | H2O + methacrylyl-CoA ⇌ (S)-3-hydroxyisobutyryl-CoA | intracellular | 4.2.1.17 | Pc22g21270 | -
(S)-3-Hydroxyisobutyryl-CoA hydrolase | H2O + (S)-3-hydroxyisobutyryl-CoA ⇌ H(+) + CoA + 3-hydroxy-2-isobutyrate | intracellular | 3.1.2.4 | Pc21g08400 | -
2-methylpropanoyl-CoA:(acceptor) 2,3-oxidoreductase | AH2 + methacrylyl-CoA ⇌ isobutyryl-CoA + an oxidized electron acceptor | intracellular | 1.3.8.1, 1.3.8.7, 1.3.99.-, 1.3.99.12 | Pc21g17590 or Pc22g22700 | -
(S)-2-methylbutanoyl-CoA:acceptor 2,3-oxidoreductase | AH2 + 2-methylbut-2-enoyl-CoA ⇌ 2-methylbutanoyl-CoA + an oxidized electron acceptor | intracellular | 1.3.8.1, 1.3.8.7, 1.3.99.12, 1.3.99.2, 1.3.99.3 | Pc21g17590 or Pc22g22700 | -

Subsystem: Valine, leucine and isoleucine degradation